One subsystem of Bacteroides sp. 1_1_14 (cgj-tang/MAMBO_MCMC_run), a genome-scale metabolic model of Bacteroides sp.: 4 reactions and 1 gene.
The model file names no subsystems; reactions are grouped by the subsystem or pathway that their identifiers have in BiGG, VMH, KEGG or MetaCyc, so a group may be only a fragment of its pathway.

reaction | equation | compartment | EC | gene rule | PMID
L,L-diaminopimelate aminotransferase | LL-2,6-Diaminoheptanedioate + 2-Oxoglutarate <-> L-glutamate(1-) + Water + proton + 2,3,4,5-Tetrahydrodipicolinate | cytosol | 2.6.1.83 | 469585.3.peg.4194 | -
2-Aminoadipate 6-semialdehyde | L-allysine -> Water + proton + 1-piperideine-6-carboxylate | cytosol | 1.4.1.18 | - | -
6-Amino-2-oxohexanoate cyclation | 6-amino-2-oxohexanoic acid <-> 1-piperideine-2-carboxylate + Water | cytosol | - | - | -
L-2-Amino-6-oxopimelate conversion to 2,3,4,5-Tetrahydrodipicolinate (spontaneous) | L-2-Amino-6-oxopimelate -> Water + proton + 2,3,4,5-Tetrahydrodipicolinate | cytosol | - | - | -

Subsystem: Lysine metabolism